A KEGG organism pathway
Organism: Achromobacter xylosoxidans NBRC 15126 = ATCC 27061 (Prokaryotes > Bacteria > Betaproteobacteria > Achromobacter)
Derived from the reference map by orthology, which does not show that the pathway is active here.
Only part of this genome's gene assignments is listed here.

[Reaction sequence 1 (genes listed for only part of it)]
1) L-Threonine => 2-Oxobutanoate. L-Threonine <=> 2-Oxobutanoate + Ammonia (R00996, EC 4.3.1.19). Catalysed by threonine dehydratase: AX27061_5743.
2) 2-Oxobutanoate => (S)-2-Aceto-2-hydroxybutanoate. Pyruvate + 2-Oxobutanoate <=> (S)-2-Aceto-2-hydroxybutanoate + CO2 (R08648, EC 2.2.1.6). Catalysed by acetolactate synthase I/II/III large subunit: AX27061_0830, AX27061_3166; acetolactate synthase I/III small subunit: AX27061_1283.
3) (S)-2-Aceto-2-hydroxybutanoate <=> (R)-3-Hydroxy-3-methyl-2-oxopentanoate. Reaction R05069.
4) (R)-3-Hydroxy-3-methyl-2-oxopentanoate <=> (R)-2,3-Dihydroxy-3-methylpentanoate. Reaction R05068.
5) (R)-2,3-Dihydroxy-3-methylpentanoate => (S)-3-Methyl-2-oxopentanoic acid. (R)-2,3-Dihydroxy-3-methylpentanoate <=> (S)-3-Methyl-2-oxopentanoic acid + H2O (R05070, EC 4.2.1.9). Catalysed by dihydroxy-acid dehydratase: AX27061_5606.
6) (S)-3-Methyl-2-oxopentanoic acid => L-Isoleucine. Reaction R02199.

[Reaction sequence 2 (genes listed for only part of it)]
1) 3-Methyl-2-oxobutanoic acid + Acetyl-CoA => alpha-Isopropylmalate. alpha-Isopropylmalate + CoA <=> Acetyl-CoA + 3-Methyl-2-oxobutanoic acid + H2O (R01213, EC 2.3.3.13). Catalysed by 2-isopropylmalate synthase: AX27061_5608.
2) alpha-Isopropylmalate <=> (2R,3S)-3-Isopropylmalate. alpha-Isopropylmalate <=> 2-Isopropylmaleate + H2O (R03968, EC 4.2.1.33). Catalysed by 3-isopropylmalate/(R)-2-methylmalate dehydratase small subunit: AX27061_5852. Then: (2R,3S)-3-Isopropylmalate <=> 2-Isopropylmaleate + H2O (R04001, EC 4.2.1.33). Catalysed by 3-isopropylmalate/(R)-2-methylmalate dehydratase small subunit: AX27061_5852.
3) (2R,3S)-3-Isopropylmalate => 4-Methyl-2-oxopentanoate. Reaction R04426 then R01652.

[Further reactions]
- Pyruvate => (S)-2-Acetolactate. (S)-2-Acetolactate + CO2 <=> 2 Pyruvate (R00226, EC 2.2.1.6). Catalysed by acetolactate synthase I/II/III large subunit: AX27061_0830, AX27061_3166; acetolactate synthase I/III small subunit: AX27061_1283.
- (R)-2,3-Dihydroxy-3-methylbutanoate => 3-Methyl-2-oxobutanoic acid. (R)-2,3-Dihydroxy-3-methylbutanoate <=> 3-Methyl-2-oxobutanoic acid + H2O (R04441, EC 4.2.1.9). Catalysed by dihydroxy-acid dehydratase: AX27061_5606.
- (R)-2-Methylmalate => 2-Methylmaleate. (R)-2-Methylmalate <=> 2-Methylmaleate + H2O (R03896, EC 4.2.1.35). Catalysed by 3-isopropylmalate/(R)-2-methylmalate dehydratase small subunit: AX27061_5852.
- 2-Methylmaleate => D-erythro-3-Methylmalate. 2-Methylmaleate + H2O <=> D-erythro-3-Methylmalate (R03898, EC 4.2.1.35). Catalysed by 3-isopropylmalate/(R)-2-methylmalate dehydratase small subunit: AX27061_5852.

The pathway described above: Valine, leucine and isoleucine biosynthesis - Achromobacter xylosoxidans NBRC 15126 = ATCC 27061
KEGG pathway axn00290
Class: Metabolism > Amino acid metabolism

[Modules complete in this genome]
- Valine/isoleucine biosynthesis, pyruvate => valine / 2-oxobutanoate => isoleucine (M00019)
- Isoleucine biosynthesis, threonine => 2-oxobutanoate => isoleucine (M00570)
- Leucine biosynthesis, 2-oxoisovalerate => 2-oxoisocaproate (M00432)
